Path2Models BMID000000142802: Isoquinoline alkaloid biosynthesis
Organism: Listeria monocytogenes SLCC5850
2 reactions and 2 genes.
The model assigns no subsystems; reactions are grouped by the KEGG pathway of their KEGG reaction, so a group may be only a fragment of its pathway. Arrows are two-way because the pipeline did not curate directions.

- 2-oxoglutarate + L-tyrosine zwitterion ⇌ 3-(4-hydroxyphenyl)pyruvate + L-glutamate in the intracellular. L-tyrosine:2-oxoglutarate aminotransferase (EC 2.6.1.1, 2.6.1.5, 2.6.1.57, 2.6.1.9), encoded by LMOSLCC5850_1959 or LMOSLCC5850_1987.
- H(+) + H2O + dioxygen + L-tyrosine zwitterion ⇌ H(+) + NH4(+) + 3-(4-hydroxyphenyl)pyruvate + hydrogen peroxide in the intracellular. L-Tyrosine:oxygen oxidoreductase (deaminating) (EC 1.4.3.2), encoded by LMOSLCC5850_1959 or LMOSLCC5850_1987.